1263062.0 (lanl/friendlyNets): Thiamine metabolism
Organism: Eshraghiella crossota CAG:259
8 reactions and 7 genes.
The model file names no subsystems; reactions are grouped by the subsystem or pathway that their identifiers have in BiGG, VMH, KEGG or MetaCyc, so a group may be only a fragment of its pathway.

- Toxopyrimidine + ATP → 4-Amino-5-phosphomethyl-2-methylpyrimidine + ADP + H+ in the cytosol. ATP:4-amino-5-hydroxymethyl-2-methylpyrimidine 5-phosphotransferase (EC 2.7.1.49), encoded by CCY78639.1.
- ATP + H+ + 4-Amino-5-phosphomethyl-2-methylpyrimidine → ADP + 4-Amino-2-methyl-5-diphosphomethylpyrimidine in the cytosol. ATP:4-amino-2-methyl-5-phosphomethylpyrimidine phosphotransferase (EC 2.7.4.7), encoded by CCY78639.1.
- 4-Methyl-5--2-phosphoethyl-thiazole + 4-Amino-2-methyl-5-diphosphomethylpyrimidine → Thiamine phosphate + PPi in the cytosol. 2-methyl-4-amino-5-hydroxymethylpyrimidine-diphosphate:4-methyl-5-(2-phosphoethyl)-thiazole 2-methyl-4-aminopyridine-5-methenyltransferase (EC 2.5.1.3), encoded by CCY78638.1.
- 2-(2-Carboxy-4-methylthiazol-5-yl)ethyl phosphate + 2 H+ + 4-Amino-2-methyl-5-diphosphomethylpyrimidine → CO2 + PPi + Thiamine phosphate in the cytosol. thiamine-phosphate diphosphorylase (EC 2.5.1.3), encoded by CCY78638.1.
- S-Adenosyl-L-methionine + AIR ⇌ CO + 5'-Deoxyadenosine + Formate + L-Methionine + H+ + 4-Amino-5-phosphomethyl-2-methylpyrimidine in the cytosol. thiC (gene name) (EC 4.1.99.17), encoded by CCY78637.1.
- Thiamin + ATP → TPP + AMP + H+ in the cytosol. ATP:thiamine diphosphotransferase (EC 2.7.6.2), encoded by CCY77510.1.
- Pyruvate + H+ + Glyceraldehyde3-phosphate → CO2 + 1-deoxy-D-xylulose5-phosphate in the cytosol. 1-Deoxy-D-xylulose-5-phosphate pyruvate-lyase (carboxylating) (EC 2.2.1.7), encoded by CCY78120.1 or CCY77829.1.
- 4-Methyl-5--2-hydroxyethyl-thiazole + ATP → ADP + H+ + 4-Methyl-5--2-phosphoethyl-thiazole in the cytosol. ATP:4-methyl-5-(2-hydroxyethyl)-thiazole 2-phosphotransferase (EC 2.7.1.50), encoded by CCY78644.1.